poly(3-O-beta-D-glucopyranosyl-N-acetylgalactosamine 1-phosphate) wall teichoic acid biosynthesis in an organism or community that the file does not name
Subsystem of R_gnavus (DriesClose/Validation-PaRMMoSaHN), a genome-scale metabolic model of an organism or community that the file does not name. It holds 4 reactions and 23 genes.

1. ATP phosphohydrolase (protein-secreting), EC 7.1.2.2, 3.6.3.14
   H2O + ATP → Phosphate + H+ + ADP  (cytosol)
   Genes: ((BPNJPA_13675 or BPNJPA_14265 or BPNJPA_14785) and BPNJPA_14775) or BPNJPA_01335 or BPNJPA_03120 or BPNJPA_03180 or BPNJPA_03185 or BPNJPA_04780 or BPNJPA_08015 or BPNJPA_08020 or BPNJPA_08890 or BPNJPA_08895 or BPNJPA_09160 or BPNJPA_10130 or BPNJPA_11895 or BPNJPA_11900 or BPNJPA_12110 or BPNJPA_13490 or BPNJPA_13495 or BPNJPA_14625 or BPNJPA_14630 or BPNJPA_15245

2. Teichoic acid (unsubstituted) export, EC 7.5.2.4, 3.6.3.40
   Prenol-45n teichoic acid + Peptidoglycan polymer (n-1 subunits) ⇌ H+ + Undecaprenylphosphate + glycerol teichoic acid (n=45), linked, unsubstituted  (cytosol)
   Genes: BPNJPA_10130

3. Teichoic acid (glucose substituted) export, EC 7.5.2.4, 3.6.3.40
   Peptidoglycan polymer (n-1 subunits) + Prenol-45n teichoic acid-glucose substituted ⇌ H+ + Undecaprenylphosphate + glycerol teichoic acid (n=45), linked, glucose substituted  (cytosol)
   Genes: BPNJPA_10130

4. Teichoic acid (D-alanine substituted) export, EC 7.5.2.4, 3.6.3.40
   Peptidoglycan polymer (n-1 subunits) + Prenol-45n teichoic acid-alanine substituted ⇌ H+ + Undecaprenylphosphate + glycerol teichoic acid (n=45), linked, D-ala substituted  (cytosol)
   Genes: BPNJPA_10130

Genes: BPNJPA_13675, BPNJPA_14265, BPNJPA_14785, BPNJPA_14775, BPNJPA_01335, BPNJPA_03120, BPNJPA_03180, BPNJPA_03185, BPNJPA_04780, BPNJPA_08015, BPNJPA_08020, BPNJPA_08890, BPNJPA_08895, BPNJPA_09160, BPNJPA_10130, BPNJPA_11895, BPNJPA_11900, BPNJPA_12110, BPNJPA_13490, BPNJPA_13495, BPNJPA_14625, BPNJPA_14630, BPNJPA_15245